One subsystem of 53436.3 (emmamglass/Bacterial_Pathogens_GENRE_Database), a genome-scale metabolic model of Treponema pallidum subsp. endemicum: 7 reactions and 7 genes.
The model file names no subsystems; reactions are grouped by the subsystem or pathway that their identifiers have in BiGG, VMH, KEGG or MetaCyc, so a group may be only a fragment of its pathway.
The model names genes by KEGG entries, such as cck:Ccar_01675. These are probably homologs, not this organism's own genes.

- D-Fructose + Protein N-pros-phosphohistidine <=> D-fructose-1-phosphate + Protein histidine in the cytosol. Protein-N(pai)-phosphohistidine:sugar N(pai)-phosphotransferase (EC 2.7.1.69), encoded by cck:Ccar_01675 or tsu:Tresu_0404.
- D-fructose-1-phosphate <=> D-Glyceraldehyde + Glycerone-phosphate in the cytosol. D-Fructose 1-phosphate D-glyceraldehyde-3-phosphate-lyase (EC 4.1.2.13), encoded by tpa:TP_0662.
- D-Mannitol + Protein N-pros-phosphohistidine <=> 1-O-phosphonato-D-mannitol + Protein histidine in the cytosol. Protein-N(pai)-phosphohistidine:sugar N(pai)-phosphotransferase (EC 2.7.1.69), encoded by dat:HRM2_08670.
- D-Mannose + ATP <=> ADP + H+ + D-mannose-6-phosphate in the cytosol. ATP:D-mannose 6-phosphotransferase (EC 2.7.1.1, 2.7.1.7), encoded by tpa:TP_0505.
- D-mannose-6-phosphate <=> 6-O-phosphonato-beta-D-fructofuranose in the cytosol. D-mannose-6-phosphate aldose-ketose-isomerase (EC 5.3.1.8), encoded by taz:TREAZ_0923.
- ATP + D-Fructose <=> ADP + H+ + 6-O-phosphonato-beta-D-fructofuranose in the cytosol. ATP:D-fructose 6-phosphotransferase (EC 2.7.1.1, 2.7.1.4), encoded by tpa:TP_0505.
- PPi + 6-O-phosphonato-beta-D-fructofuranose <=> Phosphate + H+ + 1,6-di-O-phosphonato-beta-D-fructofuranose in the cytosol. Diphosphate:Beta-D-Fructose-6-Phosphate 1-Phosphotransferase (EC 2.7.1.90), encoded by tpc:TPECDC2_0542.

Subsystem: Fructose and mannose metabolism